Pyruvate metabolism in Corynebacterium glutamicum ATCC 13032
Subsystem of iCW773_retgems (tibbdc/mcCGL1), a genome-scale metabolic model of Corynebacterium glutamicum ATCC 13032. It holds 6 reactions and 7 genes.
The model file names no subsystems; reactions are grouped by the subsystem or pathway that their identifiers have in BiGG, VMH, KEGG or MetaCyc, so a group may be only a fragment of its pathway.

1. acetaldehyde dehydrogenase (acetylating) (ACALD) (ACALD), EC 1.2.1.10
   Acetaldehyde + CoA + NAD+ => Acetyl-CoA + H+ + NADH  (cytosol)
   Genes: CGL_RS01665 [Cgl0319]

2. phosphotransacetylase (PTAr) (PTAr), EC 2.3.1.8
   Acetyl-CoA + Phosphate => Acetyl phosphate + CoA  (cytosol)
   Genes: pta(Cgl2753) [Cgl2753]

3. acetate kinase (ACKr) (ACKr), EC 2.7.2.1
   Acetate + ATP => Acetyl phosphate + ADP  (cytosol)
   Genes: CGL_RS13720 [Cgl2752]

4. Formate-hydrogen lyase (FHL) (FHL)
   Formate + H+ => CO2 + H2  (cytosol)
   Genes: CGL_RS07575 [Cgl1512] and dusB [Cgl2570] and CGL_RS11675 [Cgl2355] Closed in the default model.

5. D-lactate dehydrogenase (LDH_D) (LDH_D), EC 1.1.1.28
   D-Lactate + NAD+ => H+ + NADH + Pyruvate  (cytosol)
   Genes: dld [Cgl0901]

6. oxaloacetate decarboxylase (OAADC) (OAADC), EC 7.2.4.2
   H+ + Oxaloacetate => CO2 + Pyruvate  (cytosol)